One subsystem of Gut microbiome atlas model msp_0897, a genome-scale metabolic model of Candidatus Gastranaerophilales sp3 (metagenomic species pangenome msp_0897): 4 reactions.
The model file names no subsystems; reactions are grouped by the subsystem or pathway that their identifiers have in BiGG, VMH, KEGG or MetaCyc, so a group may be only a fragment of its pathway.

1. ATP:D-glucose 6-phosphotransferase, EC 2.7.1.1, 2.7.1.2
   ATP + D-Glucose → ADP + D-glucose-6-phosphate  (cytosol)

2. dTTP:alpha-D-glucose-1-phosphate thymidylyltransferase, EC 2.7.7.24, 2.7.7.33
   Glucose-1-phosphate + TTP ⇌ PPi + dTDPglucose  (cytosol)

3. dTDPglucose 4,6-hydro-lyase, EC 4.2.1.46
   dTDPglucose → H2O + dTDP-4-oxo-6-deoxy-D-glucose  (cytosol)

4. dTDP-4-dehydro-6-deoxy-D-glucose 3,5-epimerase, EC 5.1.3.13
   dTDP-4-oxo-6-deoxy-D-glucose ⇌ dTDP-4-oxo-L-rhamnose  (cytosol)

Subsystem: Streptomycin biosynthesis